One subsystem of EMBL GEMs Lactobacillus sakei FAM18311, a genome-scale metabolic model of Lactobacillus sakei FAM18311: 4 reactions and 4 genes.
The model file names no subsystems; reactions are grouped by the subsystem or pathway that their identifiers have in BiGG, VMH, KEGG or MetaCyc, so a group may be only a fragment of its pathway.

reaction | equation | compartment | EC | gene rule | PMID
Adenylate kinase (Inorganic triphosphate) | AMP + Inorganic triphosphate <=> ADP + Diphosphate | cytosol | 2.7.4.3 | WP_025015993.1 | -
CMP deaminase | CMP + H+ + H2O => Ammonium + UMP | cytosol | 3.5.4.12 | WP_011374770.1 | -
CTP synthase  NH3 | ATP + Ammonium + UTP => ADP + CTP + 2 H+ + Phosphate | cytosol | 6.3.4.2 | WP_011375321.1 | -
5-Methylcytosine aminohydrolase | H+ + H2O + 5-Methylcytosine <=> Ammonium + Thymine | cytosol | 3.5.4.1 | WP_011374044.1 | -

Subsystem: Nucleotide Metabolism